output_orthofinder_from_IAI1 (PaulineGHG/aucomana): pyruvate fermentation to acetate II
Organism: an organism or community that the file does not name
3 reactions and 6 genes.

1. propionate kinase/acetate kinase C, anaerobic
   ATP + acetate <-> ADP + acetyl phosphate  (cytosol)
   Genes: (c2838) or (c4530)

2. putative fused malic enzyme oxidoreductase; putative phosphotransacetylase
   phosphate + acetyl-CoA <-> acetyl phosphate + CoA  (cytosol)
   Genes: (c2988) or (c2983) or (c2840)

3. pyruvate dehydrogenase, d
   pyruvate + CoA + NAD+ -> acetyl-CoA + CO2 + NADH  (cytosol)
   Genes: c0142